Nucleotide salvage pathway in Enterococcus faecium H17575
Subsystem of AGORA2 Enterococcus faecium H17575, a genome-scale metabolic model of Enterococcus faecium H17575, version 2.01. It holds 4 reactions and 4 genes.

1. Adenine Phosphoribosyltransferase (ADPT), EC 2.4.2.7, 2.4.2.8
   Adenine + 5-Phospho-alpha-D-ribose 1-diphosphate -> AMP + Diphosphate  (cytosol)
   Genes: SIA_RS09495

2. Guanine Phosphoribosyltransferase (GUAPRT), EC 2.4.2.22, 2.4.2.7, 2.4.2.8
   Guanine + 5-Phospho-alpha-D-ribose 1-diphosphate -> GMP + Diphosphate  (cytosol)
   Genes: SIA_RS07415

3. Hypoxanthine Phosphoribosyltransferase (Hypoxanthine) (HXPRT), EC 2.4.2.8
   Hypoxanthine + 5-Phospho-alpha-D-ribose 1-diphosphate -> IMP + Diphosphate  (cytosol)
   Genes: SIA_RS07415

4. uracil phosphoribosyltransferase (UPPRT), EC 2.4.2.9
   5-Phospho-alpha-D-ribose 1-diphosphate + uracil -> Diphosphate + UMP  (cytosol)
   Genes: (SIA_RS06240 or SIA_RS09290) and SIA_RS09290

Genes: SIA_RS09495, SIA_RS07415, SIA_RS06240, SIA_RS09290